AGORA2 Lactobacillus reuteri I5007: Terpenoid backbone biosynthesis
Organism: Lactobacillus reuteri I5007
9 reactions and 6 genes.
Reactions are grouped by the subsystem they have in other AGORA2 strains.

1. 4-(cytidine 5-diphospho)-2-C-methyl-D-erythritol kinase, EC 2.7.1.148
   4-(cytidine 5-diphospho)-2-C-methyl-D-erythritol + ATP => 2-phospho-4-(cytidine 5-diphospho)-2-C-methyl-D-erythritol + ADP + H+  (cytoplasm)
   Genes: LRI_RS08775

2. 1-deoxy-D-xylulose 5-phosphate synthase, EC 4.1.3.37
   Glyceraldehyde 3-phosphate + H+ + Pyruvate => CO2 + 1-deoxy-D-xylulose 5-phosphate  (cytoplasm)
   Genes: 1340495.3.1008.peg

3. geranylgeranyltranstransferase, EC 2.5.1.81
   2-trans,6-trans,10-trans-geranylgeranyl diphosphate(3-) + Isopentenyl diphosphate => all-trans-Pentaprenyl diphosphate + Diphosphate  (cytoplasm)
   Genes: LRI_RS04100

4. trans-pentaprenyltranstransferase, EC 2.5.1.90
   Isopentenyl diphosphate + all-trans-Pentaprenyl diphosphate => all-trans-Hexaprenyl diphosphate + Diphosphate  (cytoplasm)
   Genes: LRI_RS04100

5. trans-hexaprenyltranstransferase, EC 2.5.1.30
   all-trans-Hexaprenyl diphosphate + Isopentenyl diphosphate => all-trans-Heptaprenyl diphosphate + Diphosphate  (cytoplasm)
   Genes: unknown gene and LRI_RS04100

6. all-trans-Heptaprenyltransferase, EC 2.5.1.90
   all-trans-Heptaprenyl diphosphate + Isopentenyl diphosphate => all-trans-Octaprenyl diphosphate + Diphosphate  (cytoplasm)

7. dimethylallyl-diphosphate:leachianone-G 2-dimethylallyltransferase
   Dimethylallyl diphosphate + Leachianone G <=> Diphosphate + Sophoraflavanone G  (cytoplasm)
   Genes: LRI_RS03795

8. dimethylallyl-diphosphate:naringenin 8-dimethylallyltransferase
   Dimethylallyl diphosphate + Naringenin <=> Flavaprenin + Diphosphate  (cytoplasm)
   Genes: WP_016496734.1

9. S-prenyl-L-cysteine:oxygen oxidoreductase
   H2O + O2 + Prenyl-L-cysteine => L-cysteine + Hydrogen peroxide + Prenal  (cytoplasm)
   Genes: WP_003675686.1